Clostridium ljungdahlii DSM 13528 (matthiaskoenig/cy3sbml): Phenylalanine, tyrosine and tryptophan biosynthesis
Organism: Clostridium ljungdahlii DSM 13528
15 reactions and 17 genes.

- D-Erythrose 4-phosphate + H2O + Phosphoenolpyruvate -> 2-Dehydro-3-deoxy-D-arabino-heptonate 7-phosphate + Phosphate in the cytosol. 3-deoxy-D-arabino-heptulosonate 7-phosphate synthetase (EC 2.5.1.54), encoded by CLJU_RS07240 or CLJU_RS14395.
- 2-Dehydro-3-deoxy-D-arabino-heptonate 7-phosphate -> 3-Dehydroquinate + Phosphate in the cytosol. 3-dehydroquinate synthase (EC 4.2.3.4), encoded by CLJU_RS14385.
- 3-Dehydroquinate <-> 3-Dehydroshikimate + H2O in the cytosol. 3-dehydroquinate dehydratase, irreversible (EC 4.2.1.10), encoded by CLJU_RS14190.
- 3-Dehydroshikimate + H+ + Nicotinamide adenine dinucleotide phosphate - reduced <-> Nicotinamide adenine dinucleotide phosphate + Shikimate in the cytosol. Shikimate dehydrogenase (EC 1.1.1.25, 1.1.1.282), encoded by CLJU_RS14185 or CLJU_RS14365.
- ATP + Shikimate -> ADP + H+ + Shikimate 5-phosphate in the cytosol. Shikimate kinase (EC 2.7.1.71), encoded by CLJU_RS14360.
- Phosphoenolpyruvate + Shikimate 5-phosphate <-> 5-O-(1-Carboxyvinyl)-3-phosphoshikimate + Phosphate in the cytosol. 3-phosphoshikimate 1-carboxyvinyltransferase (EC 2.5.1.19), encoded by CLJU_RS14380.
- 5-O-(1-Carboxyvinyl)-3-phosphoshikimate -> Chorismate + Phosphate in the cytosol. Chorismate synthase (EC 4.2.3.5), encoded by CLJU_RS14375.
- Chorismate + L-Glutamine -> Anthranilate + L-Glutamate + H+ + Pyruvate in the cytosol. Anthranilate synthase (EC 4.1.3.27), encoded by CLJU_RS07875 and CLJU_RS07880.
- Anthranilate + 5-Phospho-alpha-D-ribose 1-diphosphate -> Diphosphate + N-(5-Phospho-D-ribosyl)anthranilate in the cytosol. Anthranilate phosphoribosyltransferase (EC 2.4.2.18), encoded by trpD [CLJU_RS07885].
- N-(5-Phospho-D-ribosyl)anthranilate <-> 1-(2-Carboxyphenylamino)-1-deoxy-D-ribulose 5-phosphate in the cytosol. Phosphoribosylanthranilate isomerase (irreversible) (EC 5.3.1.24), encoded by CLJU_RS07895.
- 1-(2-Carboxyphenylamino)-1-deoxy-D-ribulose 5-phosphate + H+ -> C'-(3-Indolyl)-glycerol 3-phosphate + CO2 + H2O in the cytosol. Indole-3-glycerol-phosphate synthase (EC 4.1.1.48), encoded by CLJU_RS07890.
- Chorismate + Ammonium -> Anthranilate + H2O + H+ + Pyruvate in the cytosol. Anthranilate synthase 2 (EC 4.1.3.27), encoded by CLJU_RS07875 and CLJU_RS07880.
- Chorismate -> Prephenate in the cytosol. Chorismate mutase (EC 5.4.99.5), encoded by CLJU_RS14395 or CLJU_RS14370.
- Nicotinamide adenine dinucleotide + Prephenate -> 3-(4-Hydroxyphenyl)pyruvate + CO2 + Nicotinamide adenine dinucleotide - reduced in the cytosol. Prephenate dehydrogenase (EC 1.3.1.12), encoded by CLJU_RS14390.
- H+ + Prephenate -> CO2 + H2O + Phenylpyruvate in the cytosol. Prephenate dehydratase (EC 4.2.1.51, 4.2.1.91), encoded by CLJU_RS14370 or CLJU_RS12565.

Genes: trpD, CLJU_RS07875, CLJU_RS07880, CLJU_RS14395, CLJU_RS14370, CLJU_RS14375, CLJU_RS07240, CLJU_RS14190, CLJU_RS14385, CLJU_RS07890, CLJU_RS14390, CLJU_RS12565, CLJU_RS07895, CLJU_RS14380, CLJU_RS14185, CLJU_RS14365, CLJU_RS14360